A KEGG organism pathway
Organism: Leptospira tipperaryensis (Prokaryotes > Bacteria > Spirochaetota > Leptospira)
Projected from a reference pathway through KEGG orthologs, so not all of it need apply to this organism.

## Reaction sequence 1
1. alpha-D-Glucose => alpha-D-Glucose 6-phosphate. ATP + alpha-D-Glucose <=> ADP + alpha-D-Glucose 6-phosphate (R01786, EC 2.7.1.2). Catalysed by glucokinase: A0128_14575.
2. alpha-D-Glucose 6-phosphate <=> D-Fructose 6-phosphate (R13199, EC 5.3.1.9). Catalysed by glucose-6-phosphate isomerase: A0128_16580.
3. D-Fructose 6-phosphate => D-Fructose 1,6-bisphosphate. ATP + D-Fructose 6-phosphate <=> ADP + D-Fructose 1,6-bisphosphate (R00756, EC 2.7.1.11). Catalysed by 6-phosphofructokinase 1: A0128_20720.
4. D-Fructose 1,6-bisphosphate <=> Glycerone phosphate + D-Glyceraldehyde 3-phosphate (R01068, EC 4.1.2.13). Catalysed by fructose-bisphosphate aldolase, class I: A0128_07220.
5. Glycerone phosphate <=> D-Glyceraldehyde 3-phosphate. D-Glyceraldehyde 3-phosphate <=> Glycerone phosphate (R01015, EC 5.3.1.1). Catalysed by triosephosphate isomerase (TIM): A0128_07765.
6. D-Glyceraldehyde 3-phosphate <=> 3-Phospho-D-glyceroyl phosphate. D-Glyceraldehyde 3-phosphate + Orthophosphate + NAD+ <=> 3-Phospho-D-glyceroyl phosphate + NADH + H+ (R01061, EC 1.2.1.12). Catalysed by glyceraldehyde 3-phosphate dehydrogenase (phosphorylating): A0128_07780.
7. 3-Phospho-D-glyceroyl phosphate <=> 3-Phospho-D-glycerate. ATP + 3-Phospho-D-glycerate <=> ADP + 3-Phospho-D-glyceroyl phosphate (R01512, EC 2.7.2.3). Catalysed by phosphoglycerate kinase: pgk (A0128_07775).
8. 3-Phospho-D-glycerate <=> 2-Phospho-D-glycerate. 2-Phospho-D-glycerate <=> 3-Phospho-D-glycerate (R01518, EC 5.4.2.11, 5.4.2.12). Catalysed by 2,3-bisphosphoglycerate-independent phosphoglycerate mutase: A0128_17520; 2,3-bisphosphoglycerate-dependent phosphoglycerate mutase: A0128_21270.
9. 2-Phospho-D-glycerate <=> Phosphoenolpyruvate. 2-Phospho-D-glycerate <=> Phosphoenolpyruvate + H2O (R00658, EC 4.2.1.11). Catalysed by enolase 1/2/3: eno (A0128_11000).
10. Phosphoenolpyruvate => Pyruvate. ATP + Pyruvate <=> ADP + Phosphoenolpyruvate (R00200, EC 2.7.1.40). Catalysed by pyruvate kinase: A0128_05715, A0128_21655.

## Reaction sequence 2
1. Acetyl-CoA + Oxaloacetate <=> Citrate. Citrate + CoA <=> Acetyl-CoA + H2O + Oxaloacetate (R00351, EC 2.3.3.1). Catalysed by citrate synthase: A0128_03675, gltA (A0128_06250), A0128_10820, A0128_10825.
2. Citrate => Isocitrate. Citrate <=> cis-Aconitate + H2O (R01325, EC 4.2.1.3). Catalysed by aconitate hydratase: A0128_21585. Then: Isocitrate <=> cis-Aconitate + H2O (R01900, EC 4.2.1.3). Catalysed by aconitate hydratase: A0128_21585. Alternatively: Citrate <=> Isocitrate (R01324, EC 4.2.1.3). Catalysed by aconitate hydratase: A0128_21585.
3. Isocitrate => 2-Oxoglutarate. Isocitrate + NADP+ <=> Oxalosuccinate + NADPH + H+ (R01899, EC 1.1.1.42). Catalysed by isocitrate dehydrogenase: A0128_01365, A0128_18515. Then: Oxalosuccinate <=> 2-Oxoglutarate + CO2 (R00268, EC 1.1.1.42). Catalysed by isocitrate dehydrogenase: A0128_01365, A0128_18515. Alternatively: Isocitrate + NADP+ <=> 2-Oxoglutarate + CO2 + NADPH + H+ (R00267, EC 1.1.1.42). Catalysed by isocitrate dehydrogenase: A0128_01365, A0128_18515.
4. 2-Oxoglutarate + Enzyme N6-(lipoyl)lysine => [Dihydrolipoyllysine-residue succinyltransferase] S-succinyldihydrolipoyllysine. 2-Oxoglutarate + Thiamin diphosphate <=> 3-Carboxy-1-hydroxypropyl-ThPP + CO2 (R00621, EC 1.2.4.2). Catalysed by 2-oxoglutarate dehydrogenase E1 component: A0128_05485. Then: 3-Carboxy-1-hydroxypropyl-ThPP + Enzyme N6-(lipoyl)lysine <=> [Dihydrolipoyllysine-residue succinyltransferase] S-succinyldihydrolipoyllysine + Thiamin diphosphate (R03316, EC 1.2.4.2). Catalysed by 2-oxoglutarate dehydrogenase E1 component: A0128_05485. Alternatively: 2-Oxoglutarate + Enzyme N6-(lipoyl)lysine <=> [Dihydrolipoyllysine-residue succinyltransferase] S-succinyldihydrolipoyllysine + CO2 (R01700, EC 1.2.4.2). Catalysed by 2-oxoglutarate dehydrogenase E1 component: A0128_05485.
5. [Dihydrolipoyllysine-residue succinyltransferase] S-succinyldihydrolipoyllysine => Succinyl-CoA + Enzyme N6-(dihydrolipoyl)lysine. Succinyl-CoA + Enzyme N6-(dihydrolipoyl)lysine <=> CoA + [Dihydrolipoyllysine-residue succinyltransferase] S-succinyldihydrolipoyllysine (R02570, EC 2.3.1.61). Catalysed by 2-oxoglutarate dehydrogenase E2 component (dihydrolipoamide succinyltransferase): A0128_05475.
6. Enzyme N6-(dihydrolipoyl)lysine => Enzyme N6-(lipoyl)lysine. Enzyme N6-(dihydrolipoyl)lysine + NAD+ <=> Enzyme N6-(lipoyl)lysine + NADH + H+ (R07618, EC 1.8.1.4). Catalysed by dihydrolipoyl dehydrogenase: A0128_05480, A0128_12175.
7. Succinyl-CoA <=> Succinate. ATP + Succinate + CoA <=> ADP + Orthophosphate + Succinyl-CoA (R00405, EC 6.2.1.5). Catalysed by succinyl-CoA synthetase alpha subunit: A0128_06065; succinyl-CoA synthetase beta subunit: A0128_06070.
8. Succinate <=> Fumarate. Quinone + Succinate <=> Hydroquinone + Fumarate (R02164, EC 1.3.5.1). Catalysed by succinate dehydrogenase flavoprotein subunit: sdhA (A0128_10960); succinate dehydrogenase iron-sulfur subunit: A0128_10965; succinate dehydrogenase cytochrome b subunit: A0128_10955.
9. Fumarate <=> (S)-Malate. (S)-Malate <=> Fumarate + H2O (R01082, EC 4.2.1.2). Catalysed by fumarate hydratase, class II: fumC (A0128_00840).
10. (S)-Malate <=> Oxaloacetate. (S)-Malate + NAD+ <=> Oxaloacetate + NADH + H+ (R00342, EC 1.1.1.37). Catalysed by malate dehydrogenase: A0128_09220.

## Reaction sequence 3
1. D-Fructose 6-phosphate + D-Glyceraldehyde 3-phosphate <=> D-Erythrose 4-phosphate + D-Xylulose 5-phosphate (R01067, EC 2.2.1.1). Catalysed by transketolase: A0128_03435, A0128_11745.
2. D-Erythrose 4-phosphate + D-Fructose 6-phosphate <=> Sedoheptulose 7-phosphate + D-Glyceraldehyde 3-phosphate. Sedoheptulose 7-phosphate + D-Glyceraldehyde 3-phosphate <=> D-Erythrose 4-phosphate + D-Fructose 6-phosphate (R08575, EC 2.2.1.2). Catalysed by transaldolase: A0128_10420.
3. Sedoheptulose 7-phosphate + D-Glyceraldehyde 3-phosphate <=> D-Ribose 5-phosphate + D-Xylulose 5-phosphate (R01641, EC 2.2.1.1). Catalysed by transketolase: A0128_03435, A0128_11745.
4. D-Xylulose 5-phosphate <=> D-Ribulose 5-phosphate. D-Ribulose 5-phosphate <=> D-Xylulose 5-phosphate (R01529, EC 5.1.3.1). Catalysed by ribulose-phosphate 3-epimerase: A0128_09900.
5. D-Ribulose 5-phosphate <=> D-Ribose 5-phosphate. D-Ribose 5-phosphate <=> D-Ribulose 5-phosphate (R01056, EC 5.3.1.6). Catalysed by ribose 5-phosphate isomerase B: A0128_18090.

## Reaction sequence 4
1. Glycine + Lipoylprotein <=> [Protein]-S8-aminomethyldihydrolipoyllysine + CO2 (R03425, EC 1.4.4.2). Catalysed by glycine cleavage system P protein (glycine dehydrogenase): A0128_01645.
2. [Protein]-S8-aminomethyldihydrolipoyllysine + Tetrahydrofolate <=> Dihydrolipoylprotein + 5,10-Methylenetetrahydrofolate + Ammonia (R04125, EC 2.1.2.10). Catalysed by glycine cleavage system T protein (aminomethyltransferase): A0128_01655.
3. Dihydrolipoylprotein => Lipoylprotein. Dihydrolipoylprotein + NAD+ <=> Lipoylprotein + NADH + H+ (R03815, EC 1.8.1.4). Catalysed by dihydrolipoyl dehydrogenase: A0128_05480, A0128_12175.
4. From the substrate of step 2: Glycine + Tetrahydrofolate => Ammonia + 5,10-Methylenetetrahydrofolate. Glycine + Tetrahydrofolate + NAD+ <=> 5,10-Methylenetetrahydrofolate + Ammonia + CO2 + NADH + H+ (R01221, EC 1.4.1.27). Catalysed by glycine cleavage system P protein (glycine dehydrogenase): A0128_01645; dihydrolipoyl dehydrogenase: A0128_05480, A0128_12175; glycine cleavage system T protein (aminomethyltransferase): A0128_01655; glycine cleavage system H protein: A0128_01650.

## Reaction sequence 5
1. 3-Phospho-D-glycerate => 3-Phosphonooxypyruvate. 3-Phospho-D-glycerate + NAD+ <=> 3-Phosphonooxypyruvate + NADH + H+ (R01513, EC 1.1.1.95). Catalysed by D-3-phosphoglycerate dehydrogenase / 2-oxoglutarate reductase: A0128_07315, A0128_10910.
2. 3-Phosphonooxypyruvate => O-Phospho-L-serine. O-Phospho-L-serine + 2-Oxoglutarate <=> 3-Phosphonooxypyruvate + L-Glutamate (R04173, EC 2.6.1.52). Catalysed by phosphoserine aminotransferase: A0128_18080.
3. O-Phospho-L-serine => L-Serine. O-Phospho-L-serine + H2O <=> L-Serine + Orthophosphate (R00582, EC 3.1.3.3). Catalysed by phosphoserine phosphatase: A0128_09250.

## Reaction sequence 6
1. L-Serine => O-Acetyl-L-serine. L-Serine + Acetyl-CoA <=> O-Acetyl-L-serine + CoA (R00586, EC 2.3.1.30). Catalysed by serine O-acetyltransferase: A0128_00275, A0128_08210.
2. O-Acetyl-L-serine + Hydrogen sulfide => L-Cysteine. O-Acetyl-L-serine + Hydrogen sulfide <=> L-Cysteine + Acetate (R00897, EC 2.5.1.47). Catalysed by cysteine synthase: A0128_07225, A0128_07820.

## Reaction sequence 7 (genes listed for only part of it)
1. CO2 + D-Ribulose 1,5-bisphosphate => 3-Phospho-D-glycerate. Reaction R00024. No gene is listed for this step.
2. 3-Phospho-D-glycerate <=> 3-Phospho-D-glyceroyl phosphate. Reaction R01512 (pgk), as in step 7 of reaction sequence 1.
3. 3-Phospho-D-glyceroyl phosphate <=> D-Glyceraldehyde 3-phosphate. Reaction R01061 (A0128_07780), as in step 6 of reaction sequence 1.
4. D-Glyceraldehyde 3-phosphate <=> Glycerone phosphate. Reaction R01015 (A0128_07765), as in step 5 of reaction sequence 1.
5. D-Glyceraldehyde 3-phosphate + Glycerone phosphate <=> D-Fructose 1,6-bisphosphate. Reaction R01068 (A0128_07220), as in step 4 of reaction sequence 1.
6. D-Fructose 1,6-bisphosphate => D-Fructose 6-phosphate. D-Fructose 1,6-bisphosphate + H2O <=> D-Fructose 6-phosphate + Orthophosphate (R00762, EC 3.1.3.11). Catalysed by fructose-1,6-bisphosphatase I: A0128_09605.
7. D-Fructose 6-phosphate + D-Glyceraldehyde 3-phosphate <=> D-Erythrose 4-phosphate + D-Xylulose 5-phosphate. Reaction R01067 (A0128_03435, A0128_11745), as in step 1 of reaction sequence 3.
8. D-Erythrose 4-phosphate + Glycerone phosphate => Sedoheptulose 1,7-bisphosphate. Sedoheptulose 1,7-bisphosphate <=> Glycerone phosphate + D-Erythrose 4-phosphate (R01829, EC 4.1.2.13). Catalysed by fructose-bisphosphate aldolase, class I: A0128_07220.
9. From the product of step 7: D-Erythrose 4-phosphate + D-Fructose 6-phosphate <=> Sedoheptulose 7-phosphate + D-Glyceraldehyde 3-phosphate. Reaction R08575 (A0128_10420), as in step 2 of reaction sequence 3.
10. From the product of step 8: Sedoheptulose 1,7-bisphosphate => Sedoheptulose 7-phosphate. Reaction R01845. No gene is listed for this step.
11. Sedoheptulose 7-phosphate + D-Glyceraldehyde 3-phosphate <=> D-Ribose 5-phosphate + D-Xylulose 5-phosphate. Reaction R01641 (A0128_03435, A0128_11745), as in step 3 of reaction sequence 3.
12. D-Ribose 5-phosphate <=> D-Ribulose 5-phosphate. Reaction R01056 (A0128_18090), as in step 5 of reaction sequence 3.
13. From the product of step 11: D-Xylulose 5-phosphate <=> D-Ribulose 5-phosphate. Reaction R01529 (A0128_09900), as in step 4 of reaction sequence 3.
14. D-Ribulose 5-phosphate => D-Ribulose 1,5-bisphosphate. Reaction R01523. No gene is listed for this step.

## Reaction sequence 8 (genes listed for only part of it)
1. Acetyl-CoA <=> Acetoacetyl-CoA. 2 Acetyl-CoA <=> CoA + Acetoacetyl-CoA (R00238, EC 2.3.1.9). Catalysed by acetyl-CoA C-acetyltransferase: A0128_03265, A0128_14960, A0128_16350, A0128_18390.
2. Acetoacetyl-CoA <=> (R)-3-Hydroxybutanoyl-CoA. Reaction R01977. No gene is listed for this step.
3. (R)-3-Hydroxybutanoyl-CoA <=> Crotonoyl-CoA. (R)-3-Hydroxybutanoyl-CoA <=> Crotonoyl-CoA + H2O (R03027, EC 4.2.1.55). Catalysed by 3-hydroxybutyryl-CoA dehydratase: A0128_01125.
4. Crotonoyl-CoA => (2S)-Ethylmalonyl-CoA. (2S)-Ethylmalonyl-CoA + NADP+ <=> Crotonoyl-CoA + CO2 + NADPH + H+ (R09291, EC 1.3.1.85). Catalysed by crotonyl-CoA carboxylase/reductase: A0128_16875.
5. (2S)-Ethylmalonyl-CoA => (2R)-Ethylmalonyl-CoA. Reaction R09979. No gene is listed for this step.
6. (2R)-Ethylmalonyl-CoA <=> (2S)-Methylsuccinyl-CoA (R09292, EC 5.4.99.63). Catalysed by ethylmalonyl-CoA mutase: A0128_19665.
7. (2S)-Methylsuccinyl-CoA => 2-Methylfumaryl-CoA. (2S)-Methylsuccinyl-CoA + Electron-transferring flavoprotein <=> 2-Methylfumaryl-CoA + Reduced electron-transferring flavoprotein (R09293, EC 1.3.8.12). Catalysed by (2S)-methylsuccinyl-CoA dehydrogenase: A0128_02880.
8. 2-Methylfumaryl-CoA <=> L-erythro-3-Methylmalyl-CoA. L-erythro-3-Methylmalyl-CoA <=> 2-Methylfumaryl-CoA + H2O (R05076, EC 4.2.1.148). Catalysed by 2-methylfumaryl-CoA hydratase: A0128_11715.
9. L-erythro-3-Methylmalyl-CoA <=> Propanoyl-CoA + Glyoxylate. Reaction R00934. No gene is listed for this step.
10. Glyoxylate <=> L-Malyl-CoA. Reaction R00473. No gene is listed for this step.
11. L-Malyl-CoA => (S)-Malate. Reaction R10612. No gene is listed for this step.
12. From the product of step 9: Propanoyl-CoA => (S)-Methylmalonyl-CoA. Reaction R01859. No gene is listed for this step.
13. (S)-Methylmalonyl-CoA => (R)-Methylmalonyl-CoA. Reaction R02765. No gene is listed for this step.
14. (R)-Methylmalonyl-CoA <=> Succinyl-CoA (R00833, EC 5.4.99.2). Catalysed by methylmalonyl-CoA mutase: A0128_20915, A0128_20920.

## Further reactions
- Crotonoyl-CoA <=> (S)-3-Hydroxybutanoyl-CoA. (S)-3-Hydroxybutanoyl-CoA <=> Crotonoyl-CoA + H2O (R03026, EC 4.2.1.150). Catalysed by short-chain-enoyl-CoA hydratase: A0128_10320, A0128_13035.
- Hydrogen peroxide => Oxygen. 2 Hydrogen peroxide <=> Oxygen + 2 H2O (R00009, EC 1.11.1.6). Catalysed by catalase: A0128_08195.
- Glycine => L-Serine. 5,10-Methylenetetrahydrofolate + Glycine + H2O <=> Tetrahydrofolate + L-Serine (R00945, EC 2.1.2.1). Catalysed by glycine hydroxymethyltransferase: glyA (A0128_05445).
- D-Glycerate => 2-Phospho-D-glycerate. D-Glycerate + ATP <=> 2-Phospho-D-glycerate + ADP (R08572, EC 2.7.1.165). Catalysed by glycerate 2-kinase: A0128_11260.
- Acetate => Acetyl-CoA. ATP + Acetate + CoA <=> AMP + Diphosphate + Acetyl-CoA (R00235, EC 6.2.1.1). Catalysed by acetyl-CoA synthetase: A0128_18905.
- 10-Formyltetrahydrofolate => 5,10-Methenyltetrahydrofolate. 5,10-Methenyltetrahydrofolate + H2O <=> 10-Formyltetrahydrofolate + H+ (R01655, EC 3.5.4.9). Catalysed by methylenetetrahydrofolate dehydrogenase (NADP+) / methenyltetrahydrofolate cyclohydrolase: A0128_11135.
- 5,10-Methenyltetrahydrofolate => 5,10-Methylenetetrahydrofolate. 5,10-Methylenetetrahydrofolate + NADP+ <=> 5,10-Methenyltetrahydrofolate + NADPH (R01220, EC 1.5.1.5). Catalysed by methylenetetrahydrofolate dehydrogenase (NADP+) / methenyltetrahydrofolate cyclohydrolase: A0128_11135.
- 5,10-Methylenetetrahydrofolate => 5-Methyltetrahydrofolate. 5-Methyltetrahydrofolate + NAD+ <=> 5,10-Methylenetetrahydrofolate + NADH + H+ (R07168, EC 1.5.1.54). Catalysed by methylenetetrahydrofolate reductase (NADH): A0128_19365.
- Oxaloacetate => Phosphoenolpyruvate. ATP + Oxaloacetate <=> ADP + Phosphoenolpyruvate + CO2 (R00341, EC 4.1.1.49). Catalysed by phosphoenolpyruvate carboxykinase (ATP): A0128_18285.
- (S)-Malate <=> Pyruvate + CO2. (S)-Malate + NADP+ <=> Pyruvate + CO2 + NADPH + H+ (R00216, EC 1.1.1.40). Catalysed by malate dehydrogenase (oxaloacetate-decarboxylating)(NADP+): A0128_00830.
- D-Ribose 5-phosphate <=> 5-Phospho-alpha-D-ribose 1-diphosphate. ATP + D-Ribose 5-phosphate <=> AMP + 5-Phospho-alpha-D-ribose 1-diphosphate (R01049, EC 2.7.6.1). Catalysed by ribose-phosphate pyrophosphokinase: A0128_17160, A0128_17350.
- Pyruvate => Acetyl-CoA. Pyruvate + CoA + NAD+ <=> Acetyl-CoA + CO2 + NADH + H+ (R00209, EC 1.2.1.104). Catalysed by pyruvate dehydrogenase E1 component subunit alpha: A0128_08695; pyruvate dehydrogenase E1 component subunit beta: A0128_08690; dihydrolipoyl dehydrogenase: A0128_05480, A0128_12175; pyruvate dehydrogenase E2 component (dihydrolipoyllysine-residue acetyltransferase): A0128_08685.
- 4-Hydroxybutanoic acid <=> 4-Hydroxybutyryl-CoA. 4-Hydroxybutanoic acid + Acetyl-CoA <=> 4-Hydroxybutyryl-CoA + Acetate (R05336, EC 2.8.3.-). Catalysed by 4-hydroxybutyrate CoA-transferase: A0128_21355.
- 2-Oxoglutarate => Succinyl-CoA. 2-Oxoglutarate + CoA + NAD+ <=> Succinyl-CoA + CO2 + NADH + H+ (R08549, EC 1.2.1.105). Catalysed by 2-oxoglutarate dehydrogenase E1 component: A0128_05485; dihydrolipoyl dehydrogenase: A0128_05480, A0128_12175; 2-oxoglutarate dehydrogenase E2 component (dihydrolipoamide succinyltransferase): A0128_05475.
- alpha-D-Glucose 6-phosphate <=> beta-D-Fructose 6-phosphate (R02740, EC 5.3.1.9). Catalysed by glucose-6-phosphate isomerase: A0128_16580.

Name of this pathway: Carbon metabolism - Leptospira tipperaryensis
KEGG pathway laj01200
Class: Pathway map

## Modules complete in this genome
- Serine biosynthesis, glycerate-3P => serine (M00020)
- Cysteine biosynthesis, serine => cysteine (M00021)
- Citrate cycle, first carbon oxidation, oxaloacetate => 2-oxoglutarate (M00010)
- Citrate cycle, second carbon oxidation, 2-oxoglutarate => oxaloacetate (M00011)
- Glycolysis, core module involving three-carbon compounds (M00002)
- PRPP biosynthesis, ribose-5P => PRPP (M00005)
- Glycolysis (Embden-Meyerhof pathway), glucose => pyruvate (M00001)
- Pentose phosphate pathway, non-oxidative phase, fructose-6P => ribose-5P (M00007)
- Citrate cycle (TCA cycle, Krebs cycle) (M00009)
- Glycine cleavage system (M00621)
- Pyruvate oxidation, pyruvate => acetyl-CoA (M00307)
